One subsystem of AGORA2 Campylobacter upsaliensis JV21, a genome-scale metabolic model of Campylobacter upsaliensis JV21, version 2.01: 7 reactions and 8 genes.

1. Acetyl-CoA:carbon-dioxide ligase (ADP-forming), EC 6.4.1.2
   Acetyl-CoA + Carboxybiotin-carboxyl-carrier protein => Holocarboxylase (biotin covalent bound to Lys residue of apoC) + Malonyl-CoA  (cytosol)
   Genes: 888826.3.peg.572 and 888826.3.peg.995

2. acetate kinase, EC 2.7.2.1
   Acetate + ATP <=> Acetyl phosphate + ADP  (cytosol)
   Genes: 888826.3.peg.458

3. phosphotransacetylase, EC 2.3.1.8
   Acetyl-CoA + phosphate <=> Acetyl phosphate + CoA  (cytosol)
   Genes: 888826.3.peg.457

4. alcohol dehydrogenase (glycerol), EC 1.1.1.1
   D-Glyceraldehyde + H+ + NADH <=> Glycerol + NAD+  (cytosol)
   Genes: 888826.3.peg.1113

5. Hydroxyacylglutathione Hydrolase, EC 3.1.2.6
   H2O + (R)-S-lactoylglutathionate(1-) => Reduced glutathione + H+ + D-lactate  (cytosol)
   Genes: 888826.3.peg.603

6. Malic Enzyme (NADP), EC 1.1.1.40
   L-malate + NADP+ => CO2 + NADPH + Pyruvate  (cytosol)
   Genes: 888826.3.peg.1471

7. Pyruvate-flavodoxin oxidoreductase (EC 1.2.7.-), EC 1.2.7.1
   Acetyl-CoA + CO2 + Reduced ferredoxin <=> CoA + Oxidized ferredoxin + H+ + Pyruvate  (cytosol)
   Genes: 888826.3.peg.1123

Genes: 888826.3.peg.572, 888826.3.peg.995, 888826.3.peg.458, 888826.3.peg.1113, 888826.3.peg.603, 888826.3.peg.1471, 888826.3.peg.1123, 888826.3.peg.457

Subsystem: Pyruvate metabolism